1321783.0 (lanl/friendlyNets): Terpenoid backbone biosynthesis
Organism: Peptostreptococcaceae bacterium oral taxon 113
10 reactions and 7 genes.
The model file names no subsystems; reactions are grouped by the subsystem or pathway that their identifiers have in BiGG, VMH, KEGG or MetaCyc, so a group may be only a fragment of its pathway.

- HMG-CoA + 2 NADPH + 2 H+ → Mevalonic acid + 2 NADP + CoA in the cytosol. (R)-Mevalonate:NADP+ oxidoreductase (CoA acylating) (EC 1.1.1.34), encoded by ERJ80210.1.
- 2-C-methyl-D-erythritol4-phosphate + CTP → PPi + 4--cytidine5-diphospho-2-C-methyl-D-erythritol in the cytosol. CTP: 2-C-Methyl-D-erythritol 4-phosphate cytidylyltransferase (EC 2.7.7.60), encoded by ERJ80171.1.
- 4--cytidine5-diphospho-2-C-methyl-D-erythritol + ATP → ADP + H+ + 2-phospho-4--cytidine5-diphospho-2-C-methyl-D-erythritol in the cytosol. ATP:4-(Cytidine 5'-diphospho)-2-C-methyl-D-erythritol 2-phosphotransferase (EC 2.7.1.148), encoded by ERJ83244.1.
- 2-phospho-4--cytidine5-diphospho-2-C-methyl-D-erythritol ⇌ 2-C-methyl-D-erythritol2-4-cyclodiphosphate + CMP in the cytosol. 2-Phospho-4-(cytidine 5'-diphospho)-2-C-methyl-D-erythritol CMP-lyase (cyclizing) (EC 4.6.1.12), encoded by ERJ80172.1.
- ATP + H+ + Isopentenyl phosphate → ADP + Isopentenyldiphosphate in the cytosol. isopentenyl phosphate kinase (EC 2.7.4.-, 2.7.4.26), no gene assigned.
- Isopentenyldiphosphate ⇌ DMAPP in the cytosol. Isopentenyl-diphosphate delta3-delta2-isomerase (EC 5.3.3.2), encoded by ERJ83777.1.
- Isopentenyldiphosphate + DMAPP → PPi + H+ + Geranyldiphosphate in the cytosol. Dimethylallyl-diphosphate:isopentenyl-diphosphate (EC 2.5.1.1), no gene assigned.
- Geranyldiphosphate + Isopentenyldiphosphate → PPi + H+ + Farnesyldiphosphate in the cytosol. Geranyl-diphosphate:isopentenyl-diphosphate geranyltrans-transferase (EC 2.5.1.10), encoded by ERJ84134.1.
- 4 Isopentenyldiphosphate + Farnesyldiphosphate → 4 PPi + 4 H+ + all-trans-Heptaprenyl diphosphate in the cytosol. (2E,6E)-farnesyl-diphosphate:isopentenyl-diphosphate farnesyltranstransferase (adding 4 isopentenyl units) (EC 2.5.1.30), encoded by ERJ79740.1.
- 7 Isopentenyldiphosphate + trans,trans,cis-Geranylgeranyl diphosphate → 7 PPi + 7 H+ + Bactoprenyl diphosphate in the cytosol. (2E,6E)-farnesyl-diphosphate:isopentenyl-diphosphate cistransferase (adding 8 isopentenyl units) (EC 2.5.1.31), no gene assigned.

Genes: ERJ83777.1, ERJ80210.1, ERJ80172.1, ERJ83244.1, ERJ80171.1, ERJ84134.1, ERJ79740.1